One subsystem of Path2Models BMID000000142212, a genome-scale metabolic model of Staphylococcus aureus subsp. aureus 11819-97: 25 reactions and 27 genes.
The model assigns no subsystems; reactions are grouped by the KEGG pathway of their KEGG reaction, so a group may be only a fragment of its pathway. Arrows are two-way because the pipeline did not curate directions.

1. oxalosuccinate carboxy-lyase (2-oxoglutarate-forming), EC 1.1.1.41, 1.1.1.42, 4.1.1.-
   H(+) + oxalatosuccinate(3-) <-> CO(2) + 2-oxoglutarate  (intracellular)
   Genes: MS7_1701

2. 2-oxoglutarate:ferredoxin oxidoreductase (decarboxylating), EC 1.2.7.3
   2 H(+) + CO(2) + 2 reduced ferredoxin + succinyl-CoA(5-) <-> CoA + 2 oxidized ferredoxin + 2-oxoglutarate  (intracellular)
   Genes: MS7_1247 or MS7_1248 or MS7_1053 or MS7_1368 or MS7_1369 or MS7_1536

3. R00621, EC 1.2.4.2
   2 H(+) + 2-oxoglutarate + Thiamine diphosphate <-> CO(2) + 3-Carboxy-1-hydroxypropyl-ThPP  (intracellular)
   Genes: MS7_1369 or MS7_1053 or MS7_1247 or MS7_1248 or MS7_1368 or MS7_1536

4. R03316, EC 1.2.4.2
   [Dihydrolipoyllysine-residue succinyltransferase] S-succinyldihydrolipoyllysine + Thiamine diphosphate <-> 3-Carboxy-1-hydroxypropyl-ThPP + Enzyme N6-(lipoyl)lysine  (intracellular)
   Genes: MS7_1369 or MS7_1053 or MS7_1247 or MS7_1248 or MS7_1368 or MS7_1536

5. R03270, EC 1.2.4.1
   H(+) + [Dihydrolipoyllysine-residue acetyltransferase] S-acetyldihydrolipoyllysine + Thiamine diphosphate <-> 2-Hydroxyethyl-ThPP + Enzyme N6-(lipoyl)lysine  (intracellular)
   Genes: MS7_1050 or MS7_1051 or MS7_1052 or MS7_1053 or MS7_1536

6. pyruvate:thiamin diphosphate acetaldehydetransferase (decarboxylating), EC 1.2.4.1, 2.2.1.6, 4.1.1.1
   H(+) + H(+) + pyruvate + Thiamine diphosphate <-> CO(2) + 2-Hydroxyethyl-ThPP  (intracellular)
   Genes: MS7_1050 or MS7_1051 or MS7_2066 or MS7_2067 or MS7_2235 or MS7_1052 or MS7_1053 or MS7_1536

7. ATP:oxaloacetate carboxy-lyase (transphosphorylating;phosphoenolpyruvate-forming), EC 4.1.1.49
   CO(2) + ADP + phosphoenolpyruvate <-> ATP + oxaloacetate  (intracellular)
   Genes: MS7_1790

8. acetyl-CoA:oxaloacetate C-acetyltransferase (thioester-hydrolysing), EC 2.3.3.1, 2.3.3.3, 4.1.3.7
   H2O + acetyl-CoA(4-) + oxaloacetate <-> H(+) + CoA + citrate  (intracellular)
   Genes: MS7_1702

9. citrate hydro-lyase (cis-aconitate-forming), EC 4.2.1.3, 4.2.1.4
   H2O + cis-aconitate(3-) <-> citrate  (intracellular)
   Genes: MS7_1308

10. acetyl-CoA:oxaloacetate C-acetyltransferase [(pro-S)-carboxymethyl-forming, ADP-phosphorylating], EC 2.3.3.8, 4.1.3.6
   CoA + citrate + ATP <-> acetyl-CoA(4-) + oxaloacetate + ADP + phosphate  (intracellular)
   Genes: MS7_1702

11. acetyl-CoA:enzyme N6-(dihydrolipoyl)lysine S-acetyltransferase, EC 2.3.1.12
   dihydrolipoylprotein + acetyl-CoA(4-) <-> CoA + [Dihydrolipoyllysine-residue acetyltransferase] S-acetyldihydrolipoyllysine  (intracellular)
   Genes: MS7_1052 or MS7_1050 or MS7_1051 or MS7_1053 or MS7_1536

12. pyruvate:ferredoxin 2-oxidoreductase (CoA-acetylating), EC 1.2.7.-, 1.2.7.1
   H(+) + CO(2) + reduced ferredoxin + acetyl-CoA(4-) <-> CoA + oxidized ferredoxin + pyruvate  (intracellular)
   Genes: MS7_0211 or MS7_1050 or MS7_1051 or MS7_1052 or MS7_1053 or MS7_1536

13. Pyruvate:carbon-dioxide ligase (ADP-forming), EC 6.4.1.1
   pyruvate + ATP + bicarbonate <-> H(+) + oxaloacetate + ADP + phosphate  (intracellular)
   Genes: MS7_1071

14. GTP:oxaloacetate carboxy-lyase (adding GTP;phosphoenolpyruvate-forming), EC 4.1.1.32
   H(+) + oxaloacetate + GTP <-> CO(2) + GDP(2-) + phosphoenolpyruvate  (intracellular)
   Genes: MS7_1790

15. ITP:oxaloacetate carboxy-lyase (adding ITP; phosphoenolpyruvate-forming), EC 4.1.1.32, 4.1.1.49
   H(+) + CO(2) + phosphoenolpyruvate + IDP <-> ITP(3-) + oxaloacetate  (intracellular)
   Genes: MS7_1790

16. Succinate:CoA ligase (IDP-forming), EC 6.2.1.4
   H(+) + phosphate + IDP + succinyl-CoA(5-) <-> CoA + succinate(2-) + ITP(3-)  (intracellular)
   Genes: MS7_1203 or MS7_1204

17. Succinate:CoA ligase (ADP-forming), EC 6.2.1.4, 6.2.1.5
   ADP + phosphate + succinyl-CoA(5-) <-> CoA + succinate(2-) + ATP  (intracellular)
   Genes: MS7_1203 or MS7_1204

18. Succinate:CoA ligase (GDP-forming), EC 6.2.1.4
   H(+) + CoA + succinate(2-) + GTP <-> GDP(2-) + phosphate + succinyl-CoA(5-)  (intracellular)
   Genes: MS7_1203 or MS7_1204

19. succinyl-CoA:enzyme N6-(dihydrolipoyl)lysine S-succinyltransferase, EC 2.3.1.61
   dihydrolipoylprotein + succinyl-CoA(5-) <-> CoA + [Dihydrolipoyllysine-residue succinyltransferase] S-succinyldihydrolipoyllysine  (intracellular)
   Genes: MS7_1368 or MS7_1053 or MS7_1247 or MS7_1248 or MS7_1369 or MS7_1536

20. Succinate:ubiquinone oxidoreductase, EC 1.3.5.1
   succinate(2-) + Ubiquinone <-> Ubiquinol + fumarate(2-)  (intracellular)
   Genes: MS7_1104 or MS7_1105 or MS7_1106

21. (S)-malate hydro-lyase (fumarate-forming), EC 4.2.1.2
   H2O + fumarate(2-) <-> (S)-malate  (intracellular)
   Genes: MS7_1856

22. Isocitrate:NAD+ oxidoreductase (decarboxylating), EC 1.1.1.286, 1.1.1.41
   NAD(+) + isocitrate(3-) <-> NADH(2-) + CO(2) + 2-oxoglutarate  (intracellular)
   Genes: MS7_1701

23. enzyme N6-(dihydrolipoyl)lysine:NAD+ oxidoreductase, EC 1.8.1.4
   H(+) + NADH(2-) + Enzyme N6-(lipoyl)lysine <-> dihydrolipoylprotein + NAD(+)  (intracellular)
   Genes: MS7_1053 or MS7_1536 or MS7_1247 or MS7_1248 or MS7_1368 or MS7_1369 or MS7_1533 or MS7_1534 or MS7_1535 or MS7_1050 or MS7_1051 or MS7_1052

24. Isocitrate:NADP+ oxidoreductase, EC 1.1.1.42
   H(+) + oxalatosuccinate(3-) + NADPH <-> NADP(+) + isocitrate(3-)  (intracellular)
   Genes: MS7_1701

25. isocitrate hydro-lyase (cis-aconitate-forming), EC 4.2.1.3
   H2O + cis-aconitate(3-) <-> isocitrate(3-)  (intracellular)
   Genes: MS7_1308

Genes: MS7_1050, MS7_1051, MS7_2066, MS7_2067, MS7_2235, MS7_1052, MS7_1053, MS7_1536, MS7_1247, MS7_1248, MS7_1368, MS7_1369, MS7_1533, MS7_1534, MS7_1535, MS7_1790, MS7_1203, MS7_1204, MS7_1701, MS7_1856, MS7_1308, MS7_1702, MS7_1071, MS7_0211, MS7_1104, MS7_1105, MS7_1106

Subsystem: Citrate cycle (TCA cycle)